A KEGG organism pathway
Organism: Photorhabdus akhurstii (Prokaryotes > Bacteria > Enterobacteria > Photorhabdus) (part 3 of 3)
Projected from a reference pathway through KEGG orthologs, so not all of it need apply to this organism.

[Further reactions]
  CDP-diacylglycerol <=> Phosphatidylserine. CDP-diacylglycerol + L-Serine <=> CMP + Phosphatidylserine (R01800, EC 2.7.8.8). Catalysed by CDP-diacylglycerol---serine O-phosphatidyltransferase: pssA (B0X70_06480); CDP-diacylglycerol---serine O-phosphatidyltransferase: B0X70_22725.
  Phosphatidylserine <=> Phosphatidylethanolamine. Phosphatidylserine <=> Phosphatidylethanolamine + CO2 (R02055, EC 4.1.1.65). Catalysed by phosphatidylserine decarboxylase: B0X70_23165.
  Phosphatidate <=> CDP-diacylglycerol. CTP + Phosphatidate <=> Diphosphate + CDP-diacylglycerol (R01799, EC 2.7.7.41). Catalysed by phosphatidate cytidylyltransferase: B0X70_03875, B0X70_24225.
  Phosphatidate <=> 1-Acyl-sn-glycerol 3-phosphate. Phosphatidate + CoA <=> 1-Acyl-sn-glycerol 3-phosphate + Acyl-CoA (R02241, EC 2.3.1.51). Catalysed by 1-acyl-sn-glycerol-3-phosphate acyltransferase: B0X70_19760.
  1,2-Diacyl-sn-glycerol <=> Phosphatidate. ATP + 1,2-Diacyl-sn-glycerol <=> ADP + Phosphatidate (R02240, EC 2.7.1.107). Catalysed by diacylglycerol kinase (ATP): B0X70_02510.
  ADP <=> ATP. ATP + NDP <=> ADP + Nucleoside triphosphate (R00331, EC 2.7.4.6). Catalysed by nucleoside-diphosphate kinase: B0X70_06975.
  L-Glutamate 5-semialdehyde <=> L-Glutamyl 5-phosphate. L-Glutamate 5-semialdehyde + Orthophosphate + NADP+ <=> L-Glutamyl 5-phosphate + NADPH + H+ (R03313, EC 1.2.1.41). Catalysed by glutamate-5-semialdehyde dehydrogenase: B0X70_06295.
  N-Acetyl-L-glutamate 5-semialdehyde <=> N-Acetyl-L-glutamate 5-phosphate. N-Acetyl-L-glutamate 5-semialdehyde + Orthophosphate + NADP+ <=> N-Acetyl-L-glutamate 5-phosphate + NADPH + H+ (R03443, EC 1.2.1.38). Catalysed by N-acetyl-gamma-glutamyl-phosphate reductase: B0X70_24065.
  S-Adenosylmethioninamine + Putrescine <=> Spermidine. S-Adenosylmethioninamine + Putrescine <=> 5'-Methylthioadenosine + Spermidine (R01920, EC 2.5.1.16). Catalysed by spermidine synthase: B0X70_04640.
  sn-Glycerol 3-phosphate <=> Glycerone phosphate. sn-Glycerol 3-phosphate + NAD+ <=> Glycerone phosphate + NADH + H+ (R00842, EC 1.1.1.94). Catalysed by glycerol-3-phosphate dehydrogenase (NAD(P)+): B0X70_24740.
  sn-Glycerol 3-phosphate <=> Glycerone phosphate. sn-Glycerol 3-phosphate + NADP+ <=> Glycerone phosphate + NADPH + H+ (R00844, EC 1.1.1.94). Catalysed by glycerol-3-phosphate dehydrogenase (NAD(P)+): B0X70_24740.
  sn-Glycerol 3-phosphate <=> Glycerone phosphate. sn-Glycerol 3-phosphate + FAD <=> Glycerone phosphate + FADH2 (R00848, EC 1.1.5.3). Catalysed by glycerol-3-phosphate dehydrogenase: B0X70_00795.
  sn-Glycerol 3-phosphate <=> 1-Acyl-sn-glycerol 3-phosphate. sn-Glycerol 3-phosphate + Acyl-CoA <=> 1-Acyl-sn-glycerol 3-phosphate + CoA (R00851, EC 2.3.1.15). Catalysed by glycerol-3-phosphate O-acyltransferase: B0X70_02505.
  sn-Glycerol 3-phosphate <=> 1-Acyl-sn-glycerol 3-phosphate. Acyl phosphate + sn-Glycerol 3-phosphate <=> 1-Acyl-sn-glycerol 3-phosphate + Orthophosphate (R12241, EC 2.3.1.275). Catalysed by acyl phosphate:glycerol-3-phosphate acyltransferase: B0X70_19900.
  D-Ribulose 5-phosphate <=> D-Xylulose 5-phosphate (R01529, EC 5.1.3.1). Catalysed by ribulose-phosphate 3-epimerase: B0X70_00400.
  2-Polyprenyl-6-methoxyphenol <=> 2-Polyprenyl-6-methoxy-1,4-benzoquinone. 2-Polyprenyl-6-methoxyphenol + Oxygen <=> 2-Polyprenyl-6-methoxy-1,4-benzoquinone + H2O (R08773, EC 1.14.13.-). Catalysed by 2-octaprenyl-6-methoxyphenol hydroxylase: B0X70_18160.
  2-Polyprenyl-6-methoxy-1,4-benzoquinone <=> 2-Polyprenyl-3-methyl-6-methoxy-1,4-benzoquinone. 2-Polyprenyl-6-methoxy-1,4-benzoquinone + S-Adenosyl-L-methionine <=> 2-Polyprenyl-3-methyl-6-methoxy-1,4-benzoquinone + S-Adenosyl-L-homocysteine (R08774). Catalysed by demethylmenaquinone methyltransferase / 2-methoxy-6-polyprenyl-1,4-benzoquinol methylase: B0X70_22365.
  2-Polyprenyl-3-methyl-6-methoxy-1,4-benzoquinone <=> 2-Polyprenyl-3-methyl-5-hydroxy-6-methoxy-1,4-benzoquinone. 2-Polyprenyl-3-methyl-6-methoxy-1,4-benzoquinone + Reduced acceptor + Oxygen <=> 2-Polyprenyl-3-methyl-5-hydroxy-6-methoxy-1,4-benzoquinone + Acceptor + H2O (R08775, EC 1.14.13.-). Catalysed by 3-demethoxyubiquinol 3-hydroxylase: ubiF.
  D-Fructose 6-phosphate <=> D-Fructose 1,6-bisphosphate. ATP + D-Fructose 6-phosphate <=> ADP + D-Fructose 1,6-bisphosphate (R00756, EC 2.7.1.11). Catalysed by 6-phosphofructokinase 1: B0X70_24215.
  D-Fructose 1,6-bisphosphate <=> Glycerone phosphate + D-Glyceraldehyde 3-phosphate (R01068, EC 4.1.2.13). Catalysed by fructose-bisphosphate aldolase, class II: B0X70_05125; fructose-bisphosphate aldolase, class I: B0X70_14180; fructose-bisphosphate aldolase / 2-amino-3,7-dideoxy-D-threo-hept-6-ulosonate synthase: B0X70_03095.
  D-Glyceraldehyde 3-phosphate <=> Glycerone phosphate (R01015, EC 5.3.1.1). Catalysed by triosephosphate isomerase (TIM): B0X70_24205.
  D-Glyceraldehyde 3-phosphate <=> 3-Phospho-D-glyceroyl phosphate. D-Glyceraldehyde 3-phosphate + Orthophosphate + NAD+ <=> 3-Phospho-D-glyceroyl phosphate + NADH + H+ (R01061, EC 1.2.1.12). Catalysed by glyceraldehyde 3-phosphate dehydrogenase (phosphorylating): B0X70_12980.
  D-Glyceraldehyde 3-phosphate + D-Fructose 6-phosphate <=> D-Erythrose 4-phosphate + D-Xylulose 5-phosphate. D-Fructose 6-phosphate + D-Glyceraldehyde 3-phosphate <=> D-Erythrose 4-phosphate + D-Xylulose 5-phosphate (R01067, EC 2.2.1.1). Catalysed by transketolase: B0X70_05100.
  D-Glyceraldehyde 3-phosphate + Sedoheptulose 7-phosphate <=> D-Xylulose 5-phosphate + D-Ribose 5-phosphate. Sedoheptulose 7-phosphate + D-Glyceraldehyde 3-phosphate <=> D-Ribose 5-phosphate + D-Xylulose 5-phosphate (R01641, EC 2.2.1.1). Catalysed by transketolase: B0X70_05100.
  D-Ribose 5-phosphate <=> 5-Phospho-alpha-D-ribose 1-diphosphate. ATP + D-Ribose 5-phosphate <=> AMP + 5-Phospho-alpha-D-ribose 1-diphosphate (R01049, EC 2.7.6.1). Catalysed by ribose-phosphate pyrophosphokinase: B0X70_10625.
  D-Glyceraldehyde 3-phosphate + Sedoheptulose 7-phosphate <=> D-Erythrose 4-phosphate + D-Fructose 6-phosphate. Sedoheptulose 7-phosphate + D-Glyceraldehyde 3-phosphate <=> D-Erythrose 4-phosphate + D-Fructose 6-phosphate (R08575, EC 2.2.1.2). Catalysed by transaldolase: B0X70_03370.
  D-Fructose 6-phosphate <=> D-Fructose 1,6-bisphosphate. D-Fructose 1,6-bisphosphate + H2O <=> D-Fructose 6-phosphate + Orthophosphate (R00762, EC 3.1.3.11). Catalysed by fructose-1,6-bisphosphatase I: B0X70_22915.
  L-Aspartate 4-semialdehyde + 6-Deoxy-5-ketofructose 1-phosphate <=> 2-Amino-3,7-dideoxy-D-threo-hept-6-ulosonic acid. L-Aspartate 4-semialdehyde + 6-Deoxy-5-ketofructose 1-phosphate <=> 2-Amino-3,7-dideoxy-D-threo-hept-6-ulosonic acid + Hydroxypyruvaldehyde phosphate (R08568, EC 2.2.1.10). Catalysed by fructose-bisphosphate aldolase / 2-amino-3,7-dideoxy-D-threo-hept-6-ulosonate synthase: B0X70_03095.
  2-Oxoadipate <=> Glutaryl-CoA. 2-Oxoadipate + CoA + NAD+ <=> Glutaryl-CoA + CO2 + NADH + H+ (R01933, EC 1.2.1.-). Catalysed by dihydrolipoyl dehydrogenase: B0X70_18245; 2-oxoglutarate dehydrogenase E2 component (dihydrolipoamide succinyltransferase): B0X70_07345.
  Indole <=> L-Tryptophan. L-Serine + Indole <=> L-Tryptophan + H2O (R00674, EC 4.2.1.20). Catalysed by tryptophan synthase alpha chain: B0X70_12525; tryptophan synthase beta chain: B0X70_12520.
  S-Adenosyl-L-methionine <=> S-Adenosylmethioninamine. S-Adenosyl-L-methionine + H+ <=> S-Adenosylmethioninamine + CO2 (R00178, EC 4.1.1.50). Catalysed by S-adenosylmethionine decarboxylase: B0X70_04635.
  L-Arginine <=> Urea + L-Ornithine. L-Arginine + H2O <=> L-Ornithine + Urea (R00551, EC 3.5.3.1). Catalysed by arginase: B0X70_02195.
  L-Arginine <=> Agmatine. L-Arginine <=> Agmatine + CO2 (R00566, EC 4.1.1.19). Catalysed by arginine decarboxylase: B0X70_17110; arginine decarboxylase: B0X70_18550.
  Agmatine <=> Putrescine. Agmatine + H2O <=> Putrescine + Urea (R01157, EC 3.5.3.11). Catalysed by agmatinase: B0X70_18545.
  Propanoyl-CoA <=> (S)-Methylmalonyl-CoA. ATP + Propanoyl-CoA + HCO3- <=> ADP + Orthophosphate + (S)-Methylmalonyl-CoA (R01859, EC 6.4.1.3). Catalysed by acetyl-CoA/propionyl-CoA/long-chain acyl-CoA carboxylase, biotin carboxylase, biotin carboxyl carrier protein: B0X70_02805.
  Prephenate <=> 3-(4-Hydroxyphenyl)pyruvate. Prephenate + NAD+ <=> 3-(4-Hydroxyphenyl)pyruvate + CO2 + NADH + H+ (R01728, EC 1.3.1.12). Catalysed by chorismate mutase / prephenate dehydrogenase: tyrA.
  Isocitrate <=> Oxalosuccinate. Isocitrate + NADP+ <=> Oxalosuccinate + NADPH + H+ (R01899, EC 1.1.1.42). Catalysed by isocitrate dehydrogenase: B0X70_14280.
  Oxalosuccinate <=> 2-Oxoglutarate. Oxalosuccinate <=> 2-Oxoglutarate + CO2 (R00268, EC 1.1.1.42). Catalysed by isocitrate dehydrogenase: B0X70_14280.
  (S)-Malate <=> Fumarate. (S)-Malate <=> Fumarate + H2O (R01082, EC 4.2.1.2). Catalysed by fumarate hydratase, class II: B0X70_12135.
  D-Glucose 1-phosphate <=> alpha-D-Glucose 6-phosphate (R00959, EC 5.4.2.2). Catalysed by phosphoglucomutase: B0X70_07225.
  alpha-D-Glucose 6-phosphate <=> beta-D-Glucose 6-phosphate (R02739, EC 5.1.3.15, 5.3.1.9). Catalysed by glucose-6-phosphate 1-epimerase: B0X70_12985; glucose-6-phosphate isomerase: B0X70_02490.
  beta-D-Glucose 6-phosphate <=> D-Glucono-1,5-lactone 6-phosphate. beta-D-Glucose 6-phosphate + NADP+ <=> D-Glucono-1,5-lactone 6-phosphate + NADPH + H+ (R02736, EC 1.1.1.363, 1.1.1.49). Catalysed by glucose-6-phosphate 1-dehydrogenase: B0X70_11015.
  D-Glucono-1,5-lactone 6-phosphate <=> 6-Phospho-D-gluconate. D-Glucono-1,5-lactone 6-phosphate + H2O <=> 6-Phospho-D-gluconate (R02035, EC 3.1.1.31). Catalysed by 6-phosphogluconolactonase: B0X70_07730.
  6-Phospho-D-gluconate <=> D-Ribulose 5-phosphate. 6-Phospho-D-gluconate + NADP+ <=> D-Ribulose 5-phosphate + CO2 + NADPH + H+ (R01528, EC 1.1.1.44). Catalysed by 6-phosphogluconate dehydrogenase: B0X70_08095.
  6-Phospho-D-gluconate <=> D-Ribulose 5-phosphate. 6-Phospho-D-gluconate + NAD+ <=> D-Ribulose 5-phosphate + CO2 + NADH + H+ (R10221, EC 1.1.1.343). Catalysed by 6-phosphogluconate dehydrogenase: B0X70_08095.
  beta-D-Glucose 6-phosphate <=> D-Glucono-1,5-lactone 6-phosphate. beta-D-Glucose 6-phosphate + NAD+ <=> D-Glucono-1,5-lactone 6-phosphate + NADH + H+ (R10907, EC 1.1.1.363). Catalysed by glucose-6-phosphate 1-dehydrogenase: B0X70_11015.
  alpha-D-Glucose 6-phosphate <=> beta-D-Fructose 6-phosphate (R02740, EC 5.3.1.9). Catalysed by glucose-6-phosphate isomerase: B0X70_02490.
  alpha-D-Glucose 6-phosphate <=> D-Fructose 6-phosphate (R13199, EC 5.3.1.9). Catalysed by glucose-6-phosphate isomerase: B0X70_02490.
  D-Glucose 1-phosphate <=> D-Glucose 6-phosphate (R08639, EC 5.4.2.2). Catalysed by phosphoglucomutase: B0X70_07225.
  D-Glucose 6-phosphate <=> D-Glucose. ATP + D-Glucose <=> ADP + D-Glucose 6-phosphate (R00299, EC 2.7.1.2). Catalysed by glucokinase: B0X70_07215.
  D-Gluconic acid <=> 6-Phospho-D-gluconate. ATP + D-Gluconic acid <=> ADP + 6-Phospho-D-gluconate (R01737, EC 2.7.1.12). Catalysed by gluconokinase: B0X70_22255.
  D-Glucose 6-phosphate <=> D-Fructose 6-phosphate (R00771, EC 5.3.1.9). Catalysed by glucose-6-phosphate isomerase: B0X70_02490.
  1D-myo-Inositol 3-phosphate <=> myo-Inositol. 1D-myo-Inositol 3-phosphate + H2O <=> myo-Inositol + Orthophosphate (R01187, EC 3.1.3.25). Catalysed by myo-inositol-1(or 4)-monophosphatase: B0X70_16935.
  myo-Inositol <=> 2,4,6/3,5-Pentahydroxycyclohexanone. myo-Inositol + NAD+ <=> 2,4,6/3,5-Pentahydroxycyclohexanone + NADH + H+ (R01183, EC 1.1.1.18). Catalysed by myo-inositol 2-dehydrogenase / D-chiro-inositol 1-dehydrogenase: B0X70_09405.
  Starch <=> D-Glucose 1-phosphate. Starch + Orthophosphate <=> Amylose + D-Glucose 1-phosphate (R02111, EC 2.4.1.1). Catalysed by glycogen phosphorylase: B0X70_02235; 4-alpha-glucanotransferase: B0X70_02230; pullulanase: B0X70_00500.
  L-Homoserine <=> O-Succinyl-L-homoserine. Succinyl-CoA + L-Homoserine <=> CoA + O-Succinyl-L-homoserine (R01777, EC 2.3.1.46). Catalysed by homoserine O-succinyltransferase/O-acetyltransferase: B0X70_02400.
  O-Succinyl-L-homoserine <=> Succinate + L-Cystathionine. O-Succinyl-L-homoserine + L-Cysteine <=> L-Cystathionine + Succinate (R03260, EC 2.5.1.48). Catalysed by cystathionine gamma-synthase: B0X70_24120.
  Succinate <=> Succinyl-CoA. ATP + Succinate + CoA <=> ADP + Orthophosphate + Succinyl-CoA (R00405, EC 6.2.1.5). Catalysed by succinyl-CoA synthetase alpha subunit: B0X70_07355; succinyl-CoA synthetase beta subunit: B0X70_07350.
  Succinate <=> Fumarate. Quinone + Succinate <=> Hydroquinone + Fumarate (R02164, EC 1.3.5.1). Catalysed by succinate dehydrogenase flavoprotein subunit: B0X70_07330; succinate dehydrogenase iron-sulfur subunit: sdhB (B0X70_07335); succinate dehydrogenase cytochrome b subunit: B0X70_07320; succinate dehydrogenase membrane anchor subunit: B0X70_07325; succinate dehydrogenase flavoprotein subunit: B0X70_20965; succinate dehydrogenase iron-sulfur subunit: B0X70_20970; succinate dehydrogenase subunit C: B0X70_20975; succinate dehydrogenase subunit D: B0X70_20980.
  L-Threonine <=> 2-Oxobutanoate. L-Threonine <=> 2-Oxobutanoate + Ammonia (R00996, EC 4.3.1.19). Catalysed by threonine dehydratase: B0X70_23660.
  Penicillin <=> 6-Aminopenicillanate. Penicillin + H2O <=> Carboxylate + 6-Aminopenicillanate (R02170, EC 3.5.1.11). Catalysed by penicillin G amidase: B0X70_21325.
  Fe-coproporphyrin III <=> Coproporphyrin III. Fe-coproporphyrin III + 2 H+ <=> Coproporphyrin III + Fe2+ (R11329, EC 4.99.1.9). Catalysed by protoporphyrin/coproporphyrin ferrochelatase: B0X70_19100.
  Aminofructose 6-phosphate <=> Iminoerythrose 4-phosphate. Aminofructose 6-phosphate + D-Ribose 5-phosphate <=> Iminoerythrose 4-phosphate + Sedoheptulose 7-phosphate (R06590, EC 2.2.1.1). Catalysed by transketolase: B0X70_05100.
  AMP <=> ADP. ATP + AMP <=> 2 ADP (R00127, EC 2.7.4.3). Catalysed by adenylate kinase: B0X70_19105.
  IMP <=> 1-(5'-Phosphoribosyl)-5-formamido-4-imidazolecarboxamide. IMP + H2O <=> 1-(5'-Phosphoribosyl)-5-formamido-4-imidazolecarboxamide (R01127, EC 3.5.4.10). Catalysed by phosphoribosylaminoimidazolecarboxamide formyltransferase / IMP cyclohydrolase: B0X70_02370.
  IMP <=> Xanthosine 5'-phosphate. IMP + NAD+ + H2O <=> Xanthosine 5'-phosphate + NADH + H+ (R01130, EC 1.1.1.205). Catalysed by IMP dehydrogenase: B0X70_13805.
  Xanthosine 5'-phosphate <=> Xanthine. Xanthosine 5'-phosphate + Diphosphate <=> Xanthine + 5-Phospho-alpha-D-ribose 1-diphosphate (R02142, EC 2.4.2.22, 2.4.2.8). Catalysed by hypoxanthine phosphoribosyltransferase: B0X70_04665; xanthine phosphoribosyltransferase: B0X70_06280.
  Xanthosine 5'-phosphate <=> Xanthosine. Xanthosine 5'-phosphate + H2O <=> Xanthosine + Orthophosphate (R02719, EC 3.1.3.5). Catalysed by 5'-nucleotidase: B0X70_08130; 5'/3'-nucleotidase: B0X70_04085; 5'-nucleotidase / UDP-sugar diphosphatase: ushA (B0X70_19065).
  Xanthosine <=> Xanthine. Xanthosine + Orthophosphate <=> Xanthine + alpha-D-Ribose 1-phosphate (R02297, EC 2.4.2.1). Catalysed by purine-nucleoside phosphorylase: B0X70_03140.
  L-Asparagine <=> L-Aspartate. ATP + L-Aspartate + Ammonia <=> AMP + Diphosphate + L-Asparagine (R00483, EC 6.3.1.1). Catalysed by aspartate--ammonia ligase: B0X70_00245.
  L-Asparagine <=> L-Aspartate. L-Asparagine + H2O <=> L-Aspartate + Ammonia (R00485, EC 3.5.1.1). Catalysed by L-asparaginase: B0X70_08405, B0X70_12960.
  Sulfate <=> Adenylyl sulfate. ATP + Sulfate <=> Diphosphate + Adenylyl sulfate (R00529, EC 2.7.7.4). Catalysed by sulfate adenylyltransferase subunit 1: B0X70_04055; sulfate adenylyltransferase subunit 2: B0X70_04050.
  N-Acetylornithine <=> L-Ornithine. N-Acetylornithine + H2O <=> Acetate + L-Ornithine (R00669, EC 3.5.1.16). Catalysed by acetylornithine deacetylase: B0X70_24070.
  Ethanol <=> Acetaldehyde. Ethanol + NAD+ <=> Acetaldehyde + NADH + H+ (R00754, EC 1.1.1.1). Catalysed by S-(hydroxymethyl)glutathione dehydrogenase / alcohol dehydrogenase: B0X70_02710; acetaldehyde dehydrogenase / alcohol dehydrogenase: B0X70_12625; alcohol dehydrogenase: B0X70_08115.
  5-Phosphoribosylamine <=> 5-Phospho-alpha-D-ribose 1-diphosphate. 5-Phosphoribosylamine + Diphosphate + L-Glutamate <=> L-Glutamine + 5-Phospho-alpha-D-ribose 1-diphosphate + H2O (R01072, EC 2.4.2.14). Catalysed by amidophosphoribosyltransferase: B0X70_16320.
  L-Leucine <=> 4-Methyl-2-oxopentanoate. L-Leucine + 2-Oxoglutarate <=> 4-Methyl-2-oxopentanoate + L-Glutamate (R01090, EC 2.6.1.42). Catalysed by branched-chain amino acid aminotransferase: B0X70_07390, B0X70_15565, B0X70_23670.
  alpha-D-Glucose <=> beta-D-Glucose (R01602, EC 5.1.3.3). Catalysed by aldose 1-epimerase: galM (B0X70_03415).
  beta-D-Glucose <=> beta-D-Glucose 6-phosphate. ATP + beta-D-Glucose <=> ADP + beta-D-Glucose 6-phosphate (R01600, EC 2.7.1.2). Catalysed by glucokinase: B0X70_07215.
  Apo-[acyl-carrier protein] <=> Acyl-carrier protein. CoA + Apo-[acyl-carrier protein] <=> Adenosine 3',5'-bisphosphate + Acyl-carrier protein (R01625, EC 2.7.8.7). Catalysed by holo-[acyl-carrier protein] synthase: acpS (B0X70_17170); enterobactin synthetase component D / holo-[acyl-carrier protein] synthase: B0X70_05425.
  alpha-D-Glucose <=> alpha-D-Glucose 6-phosphate. ATP + alpha-D-Glucose <=> ADP + alpha-D-Glucose 6-phosphate (R01786, EC 2.7.1.2). Catalysed by glucokinase: B0X70_07215.
  (S)-3-Hydroxybutanoyl-CoA <=> Acetoacetyl-CoA. (S)-3-Hydroxybutanoyl-CoA + NAD+ <=> Acetoacetyl-CoA + NADH + H+ (R01975, EC 1.1.1.35). Catalysed by 3-hydroxyacyl-CoA dehydrogenase / enoyl-CoA hydratase / 3-hydroxybutyryl-CoA epimerase: B0X70_16545; 3-hydroxyacyl-CoA dehydrogenase / enoyl-CoA hydratase / 3-hydroxybutyryl-CoA epimerase / enoyl-CoA isomerase: B0X70_22310.
  N-Acetylornithine <=> N-Acetyl-L-glutamate 5-semialdehyde. N-Acetylornithine + 2-Oxoglutarate <=> N-Acetyl-L-glutamate 5-semialdehyde + L-Glutamate (R02283, EC 2.6.1.11). Catalysed by acetylornithine/N-succinyldiaminopimelate aminotransferase: B0X70_01865.
  (S)-3-Hydroxybutanoyl-CoA <=> Crotonoyl-CoA. (S)-3-Hydroxybutanoyl-CoA <=> Crotonoyl-CoA + H2O (R03026, EC 4.2.1.17). Catalysed by 3-hydroxyacyl-CoA dehydrogenase / enoyl-CoA hydratase / 3-hydroxybutyryl-CoA epimerase: B0X70_16545; 3-hydroxyacyl-CoA dehydrogenase / enoyl-CoA hydratase / 3-hydroxybutyryl-CoA epimerase / enoyl-CoA isomerase: B0X70_22310.
  5-Phosphoribosylamine <=> 5'-Phosphoribosylglycinamide. ATP + 5-Phosphoribosylamine + Glycine <=> ADP + Orthophosphate + 5'-Phosphoribosylglycinamide (R04144, EC 6.3.4.13). Catalysed by phosphoribosylamine---glycine ligase: B0X70_02365.
  5'-Phosphoribosylglycinamide <=> 5'-Phosphoribosyl-N-formylglycinamide. 10-Formyltetrahydrofolate + 5'-Phosphoribosylglycinamide <=> Tetrahydrofolate + 5'-Phosphoribosyl-N-formylglycinamide (R04325, EC 2.1.2.2). Catalysed by phosphoribosylglycinamide formyltransferase 1: B0X70_14055.
  5'-Phosphoribosyl-N-formylglycinamide <=> 2-(Formamido)-N1-(5'-phosphoribosyl)acetamidine. ATP + 5'-Phosphoribosyl-N-formylglycinamide + L-Glutamine + H2O <=> ADP + Orthophosphate + 2-(Formamido)-N1-(5'-phosphoribosyl)acetamidine + L-Glutamate (R04463, EC 6.3.5.3). Catalysed by phosphoribosylformylglycinamidine synthase: B0X70_17100.
  2-(Formamido)-N1-(5'-phosphoribosyl)acetamidine <=> Aminoimidazole ribotide. ATP + 2-(Formamido)-N1-(5'-phosphoribosyl)acetamidine <=> ADP + Orthophosphate + Aminoimidazole ribotide (R04208, EC 6.3.3.1). Catalysed by phosphoribosylformylglycinamidine cyclo-ligase: B0X70_14050.
  Aminoimidazole ribotide <=> 5-Carboxyamino-1-(5-phospho-D-ribosyl)imidazole. ATP + Aminoimidazole ribotide + HCO3- <=> ADP + Orthophosphate + 5-Carboxyamino-1-(5-phospho-D-ribosyl)imidazole (R07404, EC 6.3.4.18). Catalysed by 5-(carboxyamino)imidazole ribonucleotide synthase: B0X70_18970.
  5-Carboxyamino-1-(5-phospho-D-ribosyl)imidazole <=> 1-(5-Phospho-D-ribosyl)-5-amino-4-imidazolecarboxylate (R07405, EC 5.4.99.18). Catalysed by 5-(carboxyamino)imidazole ribonucleotide mutase: B0X70_18965.
  1-(5-Phospho-D-ribosyl)-5-amino-4-imidazolecarboxylate <=> 1-(5'-Phosphoribosyl)-5-amino-4-(N-succinocarboxamide)-imidazole. ATP + 1-(5-Phospho-D-ribosyl)-5-amino-4-imidazolecarboxylate + L-Aspartate <=> ADP + Orthophosphate + 1-(5'-Phosphoribosyl)-5-amino-4-(N-succinocarboxamide)-imidazole (R04591, EC 6.3.2.6). Catalysed by phosphoribosylaminoimidazole-succinocarboxamide synthase: B0X70_13950.
  1-(5'-Phosphoribosyl)-5-amino-4-(N-succinocarboxamide)-imidazole <=> 1-(5'-Phosphoribosyl)-5-amino-4-imidazolecarboxamide. 1-(5'-Phosphoribosyl)-5-amino-4-(N-succinocarboxamide)-imidazole <=> Fumarate + 1-(5'-Phosphoribosyl)-5-amino-4-imidazolecarboxamide (R04559, EC 4.3.2.2). Catalysed by adenylosuccinate lyase: B0X70_14305.
  1-(5'-Phosphoribosyl)-5-amino-4-imidazolecarboxamide <=> 1-(5'-Phosphoribosyl)-5-formamido-4-imidazolecarboxamide. 10-Formyltetrahydrofolate + 1-(5'-Phosphoribosyl)-5-amino-4-imidazolecarboxamide <=> Tetrahydrofolate + 1-(5'-Phosphoribosyl)-5-formamido-4-imidazolecarboxamide (R04560, EC 2.1.2.3). Catalysed by phosphoribosylaminoimidazolecarboxamide formyltransferase / IMP cyclohydrolase: B0X70_02370.
  (2S,3S)-3-Hydroxy-2-methylbutanoyl-CoA <=> 2-Methylacetoacetyl-CoA. (2S,3S)-3-Hydroxy-2-methylbutanoyl-CoA + NAD+ <=> 2-Methylacetoacetyl-CoA + NADH + H+ (R04203, EC 1.1.1.35). Catalysed by 3-hydroxyacyl-CoA dehydrogenase / enoyl-CoA hydratase / 3-hydroxybutyryl-CoA epimerase: B0X70_16545; 3-hydroxyacyl-CoA dehydrogenase / enoyl-CoA hydratase / 3-hydroxybutyryl-CoA epimerase / enoyl-CoA isomerase: B0X70_22310.
  (2S,3S)-3-Hydroxy-2-methylbutanoyl-CoA <=> 2-Methylbut-2-enoyl-CoA. (2S,3S)-3-Hydroxy-2-methylbutanoyl-CoA <=> 2-Methylbut-2-enoyl-CoA + H2O (R04204, EC 4.2.1.17). Catalysed by 3-hydroxyacyl-CoA dehydrogenase / enoyl-CoA hydratase / 3-hydroxybutyryl-CoA epimerase: B0X70_16545; 3-hydroxyacyl-CoA dehydrogenase / enoyl-CoA hydratase / 3-hydroxybutyryl-CoA epimerase / enoyl-CoA isomerase: B0X70_22310.
  2-Octaprenyl-6-methoxy-1,4-benzoquinone <=> 2-Octaprenyl-3-methyl-6-methoxy-1,4-benzoquinone. 2-Octaprenyl-6-methoxy-1,4-benzoquinone + S-Adenosyl-L-methionine <=> 2-Octaprenyl-3-methyl-6-methoxy-1,4-benzoquinone + S-Adenosyl-L-homocysteine (R04990). Catalysed by demethylmenaquinone methyltransferase / 2-methoxy-6-polyprenyl-1,4-benzoquinol methylase: B0X70_22365.
  2-Octaprenyl-3-methyl-5-hydroxy-6-methoxy-1,4-benzoquinone <=> Ubiquinone-8. 2-Octaprenyl-3-methyl-5-hydroxy-6-methoxy-1,4-benzoquinone + S-Adenosyl-L-methionine <=> Ubiquinone-8 + S-Adenosyl-L-homocysteine (R05614, EC 2.1.1.64). Catalysed by 2-polyprenyl-6-hydroxyphenyl methylase / 3-demethylubiquinone-9 3-methyltransferase: B0X70_15635.
  Very-long-chain acyl-CoA <=> Very-long-chain alpha-carboxyacyl-CoA. ATP + Very-long-chain acyl-CoA + HCO3- <=> ADP + Orthophosphate + Very-long-chain alpha-carboxyacyl-CoA (R13256, EC 6.4.1.-). Catalysed by acetyl-CoA/propionyl-CoA/long-chain acyl-CoA carboxylase, biotin carboxylase, biotin carboxyl carrier protein: B0X70_02805.
  UDP-glucose <=> D-Glucose 1-phosphate. UTP + D-Glucose 1-phosphate <=> Diphosphate + UDP-glucose (R00289, EC 2.7.7.9). Catalysed by UTP--glucose-1-phosphate uridylyltransferase: B0X70_12650.
  (S)-3-Methyl-2-oxopentanoic acid + Enzyme N6-(lipoyl)lysine <=> [Dihydrolipoyllysine-residue (2-methylpropanoyl)transferase] S-(2-methylbutanoyl)dihydrolipoyllysine + CO2 (R04225, EC 1.2.4.4). Catalysed by 2-oxoisovalerate dehydrogenase E1 component: B0X70_09635, B0X70_14250.
  Prephytoene diphosphate <=> all-trans-Phytoene + Diphosphate (R07270, EC 2.5.1.32). Catalysed by 15-cis-phytoene synthase: B0X70_02670.
  Enzyme N6-(dihydrolipoyl)lysine + NAD+ <=> Enzyme N6-(lipoyl)lysine + NADH + H+ (R07618, EC 1.8.1.4). Catalysed by dihydrolipoyl dehydrogenase: B0X70_18245.
  (2E)-3-(4-Hydroxyphenyl)-2-isocyanoprop-2-enoate <=> Paerucumarin (R12884). Catalysed by paerucumarin biosynthesis protein PvcC: B0X70_13445.
  Sinigrin-6-phosphate + H2O <=> Allyl isothiocyanate + Sulfate + D-Glucose 6-phosphate (R13792, EC 3.2.1.86). Catalysed by 6-phospho-beta-glucosidase: B0X70_11640.

[Other genes on the map]
  B0X70_00810: thiosulfate sulfurtransferase [K02439; EC 2.8.1.1]
  B0X70_14490: phosphate acyltransferase [K03621; EC 2.3.1.274]
  B0X70_13430: hypothetical protein [K10531; EC 1.14.13.195, 1.14.13.196]
  B0X70_14360: Pyoverdine biosynthesis protein [K22874; EC 1.14.20.9, 1.14.20.10]
  B0X70_14355: paerucumarin biosynthesis protein PvcA [K22952; EC 4.1.99.24]
  B0X70_22695: hypothetical protein [K24843]

The pathway described above: Biosynthesis of secondary metabolites - Photorhabdus akhurstii
KEGG pathway pakh01110

[Modules complete in this genome]
  Valine/isoleucine biosynthesis, pyruvate => valine / 2-oxobutanoate => isoleucine (M00019)
  Cysteine biosynthesis, serine => cysteine (M00021)
  Shikimate pathway, phosphoenolpyruvate + erythrose-4P => chorismate (M00022)
  Tryptophan biosynthesis, chorismate => tryptophan (M00023)
  Phenylalanine biosynthesis, chorismate => phenylpyruvate => phenylalanine (M00024)
  Riboflavin biosynthesis, plants and bacteria, GTP => riboflavin/FMN/FAD (M00125)
  C10-C20 isoprenoid biosynthesis, bacteria (M00364)
  Histidine biosynthesis, PRPP => histidine (M00026)
  Glyoxylate cycle (M00012)
  Menaquinone biosynthesis, chorismate (+ polyprenyl-PP) => menaquinol (M00116)
  Ubiquinone biosynthesis, prokaryotes, chorismate (+ polyprenyl-PP) => ubiquinol (M00117)
  Pantothenate biosynthesis, valine/L-aspartate => pantothenate (M00119)
  Threonine biosynthesis, aspartate => homoserine => threonine (M00018)
  Heme biosynthesis, plants and bacteria, glutamate => heme (M00121)
  C5 isoprenoid biosynthesis, non-mevalonate pathway (M00096)
  Lycopene biosynthesis, geranylgeranyl-PP => lycopene (M00097)
  Leucine biosynthesis, 2-oxoisovalerate => 2-oxoisocaproate (M00432)
  dTDP-L-Rha biosynthesis, Glc-1P => dTDP-L-Rha (M00793)
  Ornithine-ammonia cycle (M00978)

[Related pathways]
  Glycolysis / Gluconeogenesis; Citrate cycle (TCA cycle); Pentose phosphate pathway; Ascorbate and aldarate metabolism; Ubiquinone and other terpenoid-quinone biosynthesis; Arginine biosynthesis; Purine metabolism; Alanine, aspartate and glutamate metabolism; Glycine, serine and threonine metabolism; Monobactam biosynthesis; Cysteine and methionine metabolism; Valine, leucine and isoleucine degradation; Valine, leucine and isoleucine biosynthesis; Lysine biosynthesis; Carbapenem biosynthesis; Histidine metabolism; Tryptophan metabolism; Phenylalanine, tyrosine and tryptophan biosynthesis; Novobiocin biosynthesis; Cyanoamino acid metabolism; Starch and sucrose metabolism; Streptomycin biosynthesis; Polyketide sugar unit biosynthesis; Acarbose and validamycin biosynthesis; Glycerophospholipid metabolism; alpha-Linolenic acid metabolism; Glyoxylate and dicarboxylate metabolism; Butanoate metabolism; Riboflavin metabolism; Pantothenate and CoA biosynthesis; Porphyrin metabolism; Terpenoid backbone biosynthesis; Carotenoid biosynthesis; Biosynthesis of various other secondary metabolites; Biosynthesis of various plant secondary metabolites; Biosynthesis of siderophore group nonribosomal peptides; Biosynthesis of type II polyketide backbone
